# Cardiolipin Biosynthesis CL(18:1(9Z)/18:2(9Z,12Z)/18:2(9Z,12Z)/18:3(9Z,12Z,15Z)) (SMP0084869, PW085887)

Organism: Caenorhabditis elegans
Category: Metabolic

## Steps
1. NADH + Dihydroxyacetone phosphate + Hydrogen Ion => NAD + Glycerol 3-phosphate; catalysed by Glycerol-3-phosphate dehydrogenase [NAD(+)], cytoplasmic (gpdh-2)
2. Oleoyl-CoA + Glycerol 3-phosphate => Coenzyme A + LPA(18:1(9Z)/0:0); catalysed by Probable glycerol-3-phosphate acyltransferase, mitochondrial (acl-6)
3. Linoleoyl-CoA + LPA(18:1(9Z)/0:0) => Coenzyme A + PA(18:1(9Z)/18:2(9Z,12Z)); catalysed by Putative 1-acyl-sn-glycerol-3-phosphate acyltransferase acl-1 (acl-1)
4. Transport: PA(18:1(9Z)/18:2(9Z,12Z)) [Mitochondrial Outer Membrane] => PA(18:1(9Z)/18:2(9Z,12Z)) [Mitochondrial Inner Membrane]
5. Cytidine triphosphate + PA(18:1(9Z)/18:2(9Z,12Z)) => CDP-DG(18:1(9Z)/18:2(9Z,12Z)) + Pyrophosphate; catalysed by Phosphatidate cytidylyltransferase (cdgs-1); EC 2.7.7.41
6. CDP-DG(18:1(9Z)/18:2(9Z,12Z)) + Glycerol 3-phosphate => Cytidine monophosphate + PGP(18:1(9Z)/18:2(9Z,12Z)); catalysed by CDP-diacylglycerol--glycerol-3-phosphate 3-phosphatidyltransferase (pgs-1); EC 2.7.8.5
7. Water + PGP(18:1(9Z)/18:2(9Z,12Z)) => PG(18:1(9Z)/18:2(9Z,12Z)) + Phosphate; catalysed by Uncharacterized protein (F13D11.3)
8. PG(18:1(9Z)/18:2(9Z,12Z)) + CDP-DG(18:2(9Z,12Z)/18:3(9Z,12Z,15Z)) => Cytidine monophosphate + CL(18:1(9Z)/18:2(9Z,12Z)/18:2(9Z,12Z)/18:3(9Z,12Z,15Z)); catalysed by Probable cardiolipin synthase (CMP-forming) (crls-1)

## Linked pathways
Glycolysis via Dihydroxyacetone phosphate

## Proteins
Probable glycerol-3-phosphate dehydrogenase 2 (gpdh-2, P34517); Probable cardiolipin synthase (CMP-forming) (crls-1, O01916); Uncharacterized protein (F13D11.3, Q19388); CDP-diacylglycerol--glycerol-3-phosphate 3-phosphatidyltransferase (pgs-1, Q9BL79); Phosphatidate cytidylyltransferase (cdgs-1, P53439); Putative 1-acyl-sn-glycerol-3-phosphate acyltransferase acl-1 (acl-1, Q93841); Probable glycerol-3-phosphate acyltransferase, mitochondrial (acl-6, Q22949)

## Metabolites
CDP-DG(18:1(9Z)/18:2(9Z,12Z)); CDP-DG(18:2(9Z,12Z)/18:3(9Z,12Z,15Z)); CL(18:1(9Z)/18:2(9Z,12Z)/18:2(9Z,12Z)/18:3(9Z,12Z,15Z)); Coenzyme A; Cytidine monophosphate; Cytidine triphosphate; Dihydroxyacetone phosphate; Glycerol 3-phosphate; Hydrogen Ion; LPA(18:1(9Z)/0:0); Linoleoyl-CoA; NAD; NADH; Oleoyl-CoA; PA(18:1(9Z)/18:2(9Z,12Z)); PG(18:1(9Z)/18:2(9Z,12Z)); PGP(18:1(9Z)/18:2(9Z,12Z)); Phosphate; Pyrophosphate; Water

## Summary
Cardiolipin (CL) is an important component of the inner mitochondrial membrane where it constitutes about 20% of the total lipid composition. It is essential for the optimal function of numerous enzymes that are involved in mitochondrial energy metabolism (Wikipedia). Cardiolipin biosynthesis occurs mainly in the mitochondria, but there also exists an alternative synthesis route for CDP-diacylglycerol that takes place in the endoplasmic reticulum. This second route may supplement this pathway. All membrane-localized enzymes are coloured dark green in the image. First, dihydroxyacetone phosphate (or glycerone phosphate) from glycolysis is used by the cytosolic enzyme glycerol-3-phosphate dehydrogenase [NAD(+)] to synthesize sn-glycerol 3-phosphate. Second, the mitochondrial outer membrane enzyme glycerol-3-phosphate acyltransferase esterifies an acyl-group to the sn-1 position of sn-glycerol 3-phosphate to form 1-acyl-sn-glycerol 3-phosphate (lysophosphatidic acid or LPA). Third, the enzyme 1-acyl-sn-glycerol-3-phosphate acyltransferase converts LPA into phosphatidic acid (PA or 1,2-diacyl-sn-glycerol 3-phosphate) by esterifying an acyl-group to the sn-2 position of the glycerol backbone. PA is then transferred to the inner mitochondrial membrane to continue cardiolipin synthesis. Fourth, magnesium-dependent phosphatidate cytidylyltransferase catalyzes the conversion of PA into CDP-diacylglycerol. Fifth, CDP-diacylglycerol--glycerol-3-phosphate 3-phosphatidyltransferase synthesizes phosphatidylglycerophosphate (PGP). Sixth, phosphatidylglycerophosphatase and protein-tyrosine phosphatase dephosphorylates PGP to form phosphatidylglycerol (PG). Last, cardiolipin synthase catalyzes the synthesis of cardiolipin by transferring a phosphatidyl group from a second CDP-diacylglycerol to PG.